One subsystem of AGORA2 Acinetobacter baumannii AB TG2030, a genome-scale metabolic model of Acinetobacter baumannii AB TG2030, version 2.01: 10 reactions and 15 genes.

- 5-Carboxymethyl-2-hydroxymuconate <-> 5-Carboxy-2-oxohept-3-enedioate in the cytosol. 5 carboxymethyl 2 hydroxymuconate delta isomerase (EC 5.3.3.10), encoded by B776_RS0100200. MetaNetX MNXR81415.
- 2,4-Dihydroxyhept-2-enedioate -> Pyruvate + Succinic semialdehyde in the cytosol. 2,4-dihydroxyhept-2-ene-1,7-dioic acid aldolase (EC 4.1.2.52), encoded by B776_RS0115850. MetaNetX MNXR59271.
- L-Arogenate + NAD+ <-> CO2 + NADH + L-tyrosine in the cytosol. Arogenate dehydrogenase (NAD+) (EC 1.3.1.43), encoded by 1221279.3.3180_23_6.peg. MetaNetX MNXR7251.
- 2-Oxoglutarate + L-tyrosine <-> 3-(4-hydroxyphenyl)pyruvate + L-glutamate in the cytosol. Tyrosine Transaminase (EC 2.6.1.1, 2.6.1.5, 2.6.1.57, 2.6.1.9), encoded by 1221279.3.1063_21.peg or 1221279.3.1601_21.peg or 1221279.3.2739_20.peg or 1221279.3.2894_16.peg or 1221279.3.3200_21.peg or 1221279.3.3481_21.peg or 1221279.3.654_21.peg or 1221279.3.966_21.peg or 1221279.3.982_21.peg. KEGG R00734; MetaNetX MNXR105000.
- 3-(4-hydroxyphenyl)pyruvate + O2 -> CO2 + homogentisate in the cytosol. 4-Hydroxyphenylpyruvate:Oxygen Oxidoreductase (EC 1.13.11.27), encoded by B776_RS0118380. Rhea 16192; KEGG R02521; MetaNetX MNXR94843.
- 3-(4-hydroxyphenyl)pyruvate + CoA + Oxidized ferredoxin + H+ <-> CO2 + Reduced ferredoxin + 4-Hydroxyphenylacetyl-CoA in the cytosol. indolepyruvate ferredoxin oxidoreductase (hydroxyphenylpyvurate) (EC 1.2.7.8), no gene assigned.
- 4-hydroxyphenylacetate + ATP + CoA <-> AMP + 4-Hydroxyphenylacetyl-CoA + Diphosphate in the cytosol. phenylacetate-CoA ligase (hydroxyphenylacetate) (EC 6.2.1.-), no gene assigned.
- NAD+ + Prephenate -> 3-(4-hydroxyphenyl)pyruvate + CO2 + NADH in the cytosol. prephenate dehydrogenase (EC 1.3.1.12), encoded by 1221279.3.3180_23_6.peg. MetaNetX MNXR4402.
- NADP+ + Prephenate -> 3-(4-hydroxyphenyl)pyruvate + CO2 + NADPH in the cytosol. PrephenateNADP+ oxidoreductase(decarboxylating) (EC 1.3.1.13), encoded by B776_RS0116670. MetaNetX MNXR4403.
- H2O + O2 + Tyramine -> (4-hydroxyphenyl)acetaldehyde + Hydrogen peroxide + Ammonium in the cytosol. Tyramine:Oxygen Oxidoreductase (Deaminating) (Flavin-Containing) (Cytosol) (EC 1.4.3.21, 1.4.3.4, 1.4.9.2, 1.4.99.4), encoded by B776_RS0109180. KEGG R02382; MetaNetX MNXR104996.

Subsystem: Tyrosine metabolism